Pathway: Degradation of flavonoids - Pseudomonas monteilii SB3101
KEGG pathway pmot00946
Organism: Pseudomonas monteilii SB3101 (Prokaryotes > Bacteria > other Gammaproteobacteria > Pseudomonas)
Projected from a reference pathway through KEGG orthologs, so not all of it need apply to this organism.
Class: Metabolism > Biosynthesis of other secondary metabolites

Flavonoids are polyphenolic compounds with the C6-C3-C6 skeleton structure. Natural flavonoids, including their O-glycoside and C-glycoside forms, are synthesized as plant secondary metabolites and thus ubiquitously found in foods of plant origin. Because of the potential health benefits of dietary flavonoids, there has been much interest in characterizing the involvement of gut microbiome and identifying key metabolites and their interactions. For example, equol metabolized from soy products is known to have estrogenic activity.

## Reactions
Daidzin => Daidzein. Daidzin + H2O <=> Daidzein + beta-D-Glucose (R13051, EC 3.2.1.21). Catalysed by beta-glucosidase: X970_20545.
Genistin => Genistein. Genistin + H2O <=> Genistein + beta-D-Glucose (R13052, EC 3.2.1.21). Catalysed by beta-glucosidase: X970_20545.
Isoquercitrin => Quercetin. Isoquercitrin + H2O <=> Quercetin + beta-D-Glucose (R13065, EC 3.2.1.21). Catalysed by beta-glucosidase: X970_20545.
Naringenin 7-O-beta-D-glucoside => Naringenin. Naringenin 7-O-beta-D-glucoside + H2O <=> Naringenin + beta-D-Glucose (R13081, EC 3.2.1.21). Catalysed by beta-glucosidase: X970_20545.
